MAG1 (Sahak212/metabolic_models): UDP-N-acetyl-D-glucosamine biosynthesis I
Organism: an organism or community that the file does not name
9 reactions and 5 genes.

- D-glucose-6-phosphate ⇌ D-fructose-6-phosphate in the cytosol. D-glucose-6-phosphate aldose-ketose-isomerase (EC 5.3.1.9), encoded by gnl_Prokka_MAG1_2_52762_51428.
- L-Glutamine + D-fructose-6-phosphate ⇌ L-Glutamate + D-Glucosamine phosphate in the cytosol. L-glutamine:D-fructose-6-phosphate isomerase (deaminating) (EC 2.6.1.16, 5.3.1.19), encoded by gnl_Prokka_MAG1_2_118071_119807.
- L-Glutamine + 6-O-phosphonato-beta-D-fructofuranose ⇌ L-Glutamate + D-Glucosamine phosphate in the cytosol. L-glutamine:D-fructose-6-phosphate isomerase (deaminating) (EC 2.6.1.16, 5.3.1.19), encoded by gnl_Prokka_MAG1_2_118071_119807.
- D-Glucosamine1-phosphate ⇌ D-Glucosamine phosphate in the cytosol. D-Glucosamine 1-phosphate 1,6-phosphomutase (EC 5.4.2.10), encoded by gnl_Prokka_MAG1_2_114442_115656 or gnl_Prokka_MAG1_2_52765_51422.
- beta-D-Glucose 6-phosphate ⇌ D-fructose-6-phosphate in the cytosol. beta-D-Glucose 6-phosphate ketol-isomerase (EC 5.3.1.9), encoded by gnl_Prokka_MAG1_2_52762_51428.
- D-glucose-6-phosphate ⇌ beta-D-Glucose 6-phosphate in the cytosol. alpha-D-Glucose 6-phosphate ketol-isomerase (EC 5.3.1.9), encoded by gnl_Prokka_MAG1_2_52762_51428.
- Acetyl-CoA + D-Glucosamine1-phosphate → H+ + CoA + N-Acetyl-D-glucosamine1-phosphate in the cytosol. Acetyl-CoA:D-glucosamine-1-phosphate N-acetyltransferase (EC 2.3.1.157), encoded by gnl_Prokka_MAG1_2_115715_116908.
- UTP + N-Acetyl-D-glucosamine1-phosphate ⇌ PPi + UDP-N-acetylglucosamine in the cytosol. UTP:N-acetyl-alpha-D-glucosamine-1-phosphate uridylyltransferase (EC 2.7.7.23), encoded by gnl_Prokka_MAG1_2_115715_116908.
- 6-O-phosphonato-alpha-D-glucopyranose ⇌ 6-O-phosphonato-beta-D-fructofuranose in the cytosol. alpha-D-Glucose 6-phosphate ketol-isomerase (EC 5.3.1.9), encoded by gnl_Prokka_MAG1_2_52762_51428.

Genes: gnl_Prokka_MAG1_2_115715_116908, gnl_Prokka_MAG1_2_118071_119807, gnl_Prokka_MAG1_2_52762_51428, gnl_Prokka_MAG1_2_114442_115656, gnl_Prokka_MAG1_2_52765_51422